1263835.4 (emmamglass/PATHGENN): Aminobenzoate degradation
Organism: Mycoplasmoides pneumoniae MAC
4 reactions and 2 genes.
The model file names no subsystems; reactions are grouped by the subsystem or pathway that their identifiers have in BiGG, VMH, KEGG or MetaCyc, so a group may be only a fragment of its pathway.
Gene identifiers with a prefix, such as pstg:E8M01_18255, appear to be sequence matches in KEGG and can belong to other species.

1. vanillin:NAD oxidoreductase (rxn03969_c), EC 1.2.1.67
   Vanillin + H2O + NAD ⇌ Vanillate + NADH + 2 H+  (cytosol)
   Genes: pstg:E8M01_18255

2. Acylamide aminohydrolase (rxn03869_c), EC 3.5.1.4
   Benzamide + H2O → Benzoate + NH3  (cytosol)
   Genes: lagg:B0E33_10030

3. rxn03882 (rxn03882_c), EC 6.4.1.-
   Phenylphosphate + H2O + CO2 → Phosphate + H+ + 4-Hydroxybenzoate  (cytosol)

4. rxn03592 (rxn03592_c), EC 1.14.12.-
   NH3 + Protocatechuate → O2 + 3 H+ + ABEE  (cytosol)